AGORA2 Cutibacterium acnes 6609: Cell wall biosynthesis
Organism: Cutibacterium acnes 6609
52 reactions and 27 genes.

1. dTDP-4-amino-4,6-dideoxy-D-glucose ammonia-lyase(dTDP-3-oxo-4,6-dideoxy-D-glucose-forming) (ADDGAL)
   dTDP-4-amino-4,6-dideoxy-D-galactose <-> dTDP-3-oxo-4,6-dideoxy-D-glucose + Ammonium  (cytosol)
   Genes: TIB1ST10_RS12630

2. R07384 (CDPEAS)
   CMP + 2 H+ + Plasmenylethanolamine <-> 1-Alkenyl-2-acylglycerol + CDP-ethanolamine(1-)  (cytosol)
   Genes: TIB1ST10_RS03865 or WP_002513927.1
   MetaNetX MNXR17268

3. CDP-glycerol polyglycerophosphate glycerophosphotransferase (CDPGLYCGPT)
   N-Acetyl-beta-D-mannosaminyl-1,4-N-acetyl-D- glucosaminyldiphosphoundecaprenol + 45 CDPglycerol <-> 45 CMP + 45 H+ + Prenol-45n teichoic acid  (cytosol)
   MetaNetX MNXR28650

4. D-alanine-polyphosphoribitol ligase (ALAPGPL)
   45 D-alanine + 45 ATP + Prenol-45n teichoic acid -> 45 AMP + 45 H2O + 45 Diphosphate + Prenol-45n teichoic acid-alanine substituted  (cytosol)
   MetaNetX MNXR28649

5. Teichoic acid D-alanine substituted export (TECAAE)
   Peptidoglycan polymer (n-1 subunits) + Prenol-45n teichoic acid-alanine substituted <-> glycerol teichoic acid (n=45), linked, D-ala substituted + Undecaprenyl phosphate  (cytosol)
   MetaNetX MNXR28654

6. UDP-N-acetylglucosamine:undecaprenylphosphate N-acetylglucosamine -1-phosphate transferase (ACGAMT), EC 2.7.8.33
   UDP-N-acetyl-alpha-D-glucosamine(2-) + Undecaprenyl phosphate -> UMP + Undecaprenyl diphospho N-acetyl-glucosamine  (cytosol)
   Genes: TIB1ST10_RS06305
   MetaNetX MNXR81467

7. Minor teichoic acid synthesis (n=30) (TECA4S)
   H2O + 30 UDP-N-acetyl-D-galactosamine(2-) + 30 UDPglucose <-> minor teichoic acid (acetylgalactosamine glucose phosphate, n=30) + 30 UDP + 30 UMP  (cytosol)
   MetaNetX MNXR84311

8. phospho-N-acetylmuramoyl-pentapeptide-transferase (gamma-glutamate) (PAPPT2), EC 2.7.8.13
   UDP-N-acetylmuramoyl-L-alanyl-gamma-D-glutamyl-L-lysyl-D-alanyl-D-alanine + Undecaprenyl phosphate -> Undecaprenyl-diphospho-N-acetylmuramoyl-L-alanyl-gamma-D-glutamyl-L-lysyl-D-alanyl-D-alanine + UMP  (cytosol)
   Genes: WP_002513927.1 or TIB1ST10_RS03865
   MetaNetX MNXR55822

9. UDP-N-acetylglucosamine-N-acetylmuramyl-(pentapeptide)pyrophosphoryl-undecaprenol N-acetylglucosamine transferase (UAGPT2), EC 2.4.1.227
   Undecaprenyl-diphospho-N-acetylmuramoyl-L-alanyl-gamma-D-glutamyl-L-lysyl-D-alanyl-D-alanine + UDP-N-acetyl-alpha-D-glucosamine(2-) -> H+ + Undecaprenyl-diphospho-N-acetylmuramoyl-(N-acetylglucosamine)-L-alanyl-gamma-D-glutamyl-L-lysyl-D-alanyl-D-alanine + UDP  (cytosol)
   Genes: (WP_002515244.1 or TIB1ST10_RS03880) or WP_002531390.1
   MetaNetX MNXR55984

10. glutamine synthetase (uaaGgla) (GLNSP2), EC 6.3.1.2
   ATP + Ammonium + Undecaprenyl-diphospho-N-acetylmuramoyl-(N-acetylglucosamine)-L-alanyl-gamma-D-glutamyl-L-lysyl-D-alanyl-D-alanine -> ADP + H+ + phosphate + Undecaprenyl-diphospho-N-acetylmuramoyl-(N-acetylglucosamine)-L-alanyl-D-isoglutaminyl-L-lysyl-D-alanyl-D-alanine  (cytosol)
   Genes: TIB1ST10_RS03400 or TIB1ST10_RS03435
   MetaNetX MNXR83020

11. phospho-N-acetylmuramoyl-pentapeptide-transferase (meso-2,6-diaminopimelate) (PAPPT3), EC 2.7.8.13
   Undecaprenyl phosphate + UDP-N-acetylmuramoyl-L-alanyl-D-glutamyl-meso-2,6-diaminopimeloyl-D-alanyl-D-alanine -> Undecaprenyl-diphospho-N-acetylmuramoyl-L-alanyl-D-glutamyl-meso-2,6-diaminopimeloyl-D-alanyl-D-alanine + UMP  (cytosol)
   Genes: TIB1ST10_RS03865 or WP_002513927.1
   MetaNetX MNXR4101

12. UDP-N-acetylglucosamine-N-acetylmuramyl-(pentapeptide)pyrophosphoryl-undecaprenol N-acetylglucosamine transferase (UAGPT3), EC 2.4.1.227
   UDP-N-acetyl-alpha-D-glucosamine(2-) + Undecaprenyl-diphospho-N-acetylmuramoyl-L-alanyl-D-glutamyl-meso-2,6-diaminopimeloyl-D-alanyl-D-alanine -> H+ + Undecaprenyl-diphospho-N-acetylmuramoyl-(N-acetylglucosamine)-L-ala-D-glu-meso-2,6-diaminopimeloyl-D-ala-D-ala + UDP  (cytosol)
   Genes: (TIB1ST10_RS03880 or WP_002515244.1) or WP_002531390.1
   MetaNetX MNXR55985

13. glutamine synthetase (uaagmda) (GLNSP3), EC 6.3.1.2
   ATP + Ammonium + Undecaprenyl-diphospho-N-acetylmuramoyl-(N-acetylglucosamine)-L-ala-D-glu-meso-2,6-diaminopimeloyl-D-ala-D-ala -> ADP + H+ + phosphate + Undecaprenyl-diphospho-N-acetylmuramoyl-(N-acetylglucosamine)-L-alanyl-D-glutaminyl-meso-2,6-diaminopimeloyl-D-alanyl-D-alanine  (cytosol)
   Genes: TIB1ST10_RS03400 or TIB1ST10_RS03435
   MetaNetX MNXR83021

14. Peptidoglycan subunit synthesis (PEPGLY)
   Peptidoglycan polymer (n-1 subunits) + H+ + Undecaprenyl-diphospho-N-acetylmuramoyl-(N-acetylglucosamine)-L-ala-D-glu-meso-2,6-diaminopimeloyl-D-ala-D-ala -> Peptidoglycan polymer (n subunits) + CO2 + Undecaprenyl diphosphate  (cytosol)
   Genes: TIB1ST10_RS10840 or TIB1ST10_RS00640
   MetaNetX MNXR67415

15. undecaprenyl-diphosphatase (UDCPDP), EC 3.6.1.27
   H2O + Undecaprenyl diphosphate -> H+ + phosphate + Undecaprenyl phosphate  (cytosol)
   Genes: WP_002516473.1 or TIB1ST10_RS11255
   MetaNetX MNXR55989

16. Teichoic acid glucose substituted export (TECAGE)
   Peptidoglycan polymer (n-1 subunits) + Prenol-45n teichoic acid-glucose substituted <-> glycerol teichoic acid (n=45), linked, glucose substituted + Undecaprenyl phosphate  (cytosol)
   MetaNetX MNXR28653

17. Teichoic acid unsubstituted export (TECAUE)
   Peptidoglycan polymer (n-1 subunits) + Prenol-45n teichoic acid <-> glycerol teichoic acid (n=45), linked, unsubstituted + Undecaprenyl phosphate  (cytosol)
   MetaNetX MNXR28652

18. Polyglycerol-phosphate alpha-glucosyltransferase (PGPGT)
   Prenol-45n teichoic acid + 45 UDPglucose <-> 45 H+ + Prenol-45n teichoic acid-glucose substituted + 45 UDP  (cytosol)
   MetaNetX MNXR80491

19. Ethanolamine ammonia-lyase (ETHAAL), EC 4.3.1.7
   Ethanolamine -> Acetaldehyde + Ammonium  (cytosol)
   Genes: TIB1ST10_RS10045 or WP_002514433.1
   Rhea 15316; KEGG R00749; MetaNetX MNXR97968

20. glucosamine-1-phosphate N-acetyltransferase (G1PACT), EC 2.3.1.157
   Acetyl-CoA + D-Glucosamine 1-phosphate -> N-Acetyl-D-glucosamine 1-phosphate + CoA + H+  (cytosol)
   Genes: 1031709.3.565_5_4.peg or 1031709.3.979_5_4.peg
   MetaNetX MNXR2417

21. glutamine synthetase (uaaAgld) (GLNSP1), EC 6.3.1.2
   ATP + Ammonium + Undecaprenyl-diphospho-N-acetylmuramoyl-(N-acetylglucosamine)-L-alanyl-D-glutamyl-L-lysyl-D-alanyl-D-alanine -> ADP + H+ + phosphate + Undecaprenyl-diphospho-N-acetylmuramoyl-(N-acetylglucosamine)-L-alanyl-D-glutaminyl-L-lysyl-D-alanyl-D-alanine  (cytosol)
   Genes: TIB1ST10_RS03435 or TIB1ST10_RS03400
   MetaNetX MNXR83019

22. isoheptadecanoyl-UDP-glucosyltransferase (monoglucosyl) (IHDUDPMG)
   1,2-Diisoheptadecanoyl-sn-glycerol + UDPglucose <-> H+ + Monoglucosyl-1,2 diisoheptadecanoylglycerol + UDP  (cytosol)
   MetaNetX MNXR80528

23. isoheptadecanoyl-UDP-glucosyltransferase (diglucosyl) (IHDUDPG)
   Monoglucosyl-1,2 diisoheptadecanoylglycerol + UDPglucose <-> Diglucosyl-1,2 diisoheptadecanoylglycerol + H+ + UDP  (cytosol)
   MetaNetX MNXR80519

24. isoheptadecanoyl-lipoteichoic acid synthesis (n=24), linked, unsubstituted (TECA1SI17), EC 2.7.8.12
   24 CDPglycerol + Diglucosyl-1,2 diisoheptadecanoylglycerol <-> 24 CMP + 24 H+ + Isoheptadecanoyllipoteichoic acid (n=24), linked, unsubstituted  (cytosol)
   MetaNetX MNXR28749

25. Isoheptadecanoyl-lipoteichoic acid synthesis n=24 linked glucose substituted (TECA2SI17)
   Isoheptadecanoyllipoteichoic acid (n=24), linked, unsubstituted + 24 UDPglucose <-> 24 H+ + Isoheptadecanoyllipoteichoic acid (n=24), linked, glucose substituted + 24 UDP  (cytosol)
   MetaNetX MNXR80537

26. Isoheptadecanoyl-lipoteichoic acid synthesis n=24 unlinked D-alanine substituted (TECA3SI17)
   24 D-alanine + 24 ATP + Isoheptadecanoyllipoteichoic acid (n=24), linked, unsubstituted -> 24 AMP + 24 H2O + Isoheptadecanoyllipoteichoic acid (n=24), linked, D-alanine substituted + 24 Diphosphate  (cytosol)
   MetaNetX MNXR28776

27. isoheptadecanoyl-lipoteichoic acid synthesis (n=24), linked, N-acetylglucosamine substituted (TECA5SI17), EC 2.7.8.-
   Isoheptadecanoyllipoteichoic acid (n=24), linked, unsubstituted + 24 UDP-N-acetyl-alpha-D-glucosamine(2-) <-> 24 H+ + Isoheptadecanoyllipoteichoic acid (n=24), linked, N-acetyl-D-glucosamine + 24 UDP  (cytosol)
   Genes: TIB1ST10_RS06305
   MetaNetX MNXR67457

28. phosphoglucosamine mutase (PGAMT), EC 5.4.2.10
   D-Glucosamine 1-phosphate <-> D-Glucosamine 6-phosphate  (cytosol)
   Genes: 1031709.3.1902_3.peg
   MetaNetX MNXR4183

29. Stearoyl-UDP-glucosyltransferase monoglucosyl (SUDPMGT)
   1,2-Diacyl-sn-glycerol (dioctadecanoyl, n-C18:0) + UDPglucose -> H+ + Monoglucosyl-1,2 distearoylglycerol + UDP  (cytosol)
   MetaNetX MNXR94335

30. Stearoyl-UDP-glucosyltransferase diglucosyl (SUDPDGT)
   Monoglucosyl-1,2 distearoylglycerol + UDPglucose -> Diglucosyl-1,2 distearoylglycerol + H+ + UDP  (cytosol)
   MetaNetX MNXR80518

31. stearoyl-lipoteichoic acid synthesis (n=24), linked, unsubstituted (TECA1S180), EC 2.7.8.12
   24 CDPglycerol + Diglucosyl-1,2 distearoylglycerol <-> 24 CMP + 24 H+ + Stearoyllipoteichoic acid (n=24), linked, unsubstituted  (cytosol)
   MetaNetX MNXR28748

32. Stearoyl-lipoteichoic acsd synthesis n=24 linked glucose substituted (TECA2S180)
   Stearoyllipoteichoic acid (n=24), linked, unsubstituted + 24 UDPglucose <-> 24 H+ + Stearoyllipoteichoic acid (n=24), linked, glucose substituted + 24 UDP  (cytosol)
   MetaNetX MNXR80536

33. Stearoyl-lipoteichoic acid synthesis n=24 unlinked D-alanine substituted (TECA3S180)
   24 D-alanine + 24 ATP + Stearoyllipoteichoic acid (n=24), linked, unsubstituted -> 24 AMP + 24 H2O + 24 Diphosphate + Stearoyllipoteichoic acid (n=24), linked, D-alanine substituted  (cytosol)
   MetaNetX MNXR28775

34. stearoyl-lipoteichoic acid synthesis (n=24), linked, N-acetylglucosamine substituted (TECA5S180), EC 2.7.8.-
   Stearoyllipoteichoic acid (n=24), linked, unsubstituted + 24 UDP-N-acetyl-alpha-D-glucosamine(2-) <-> 24 H+ + Stearoyllipoteichoic acid (n=24), linked, N-acetyl-D-glucosamine + 24 UDP  (cytosol)
   Genes: TIB1ST10_RS06305
   MetaNetX MNXR67456

35. anteisoheptadecanoyl-lipoteichoic acid synthesis (n=24), linked, unsubstituted (TECA1SAI17), EC 2.7.8.12
   24 CDPglycerol + Diglucosyl-1,2 dianteisoheptadecanoylglycerol <-> Anteisoheptadecanoyllipoteichoic acid (n=24), linked, unsubstituted + 24 CMP + 24 H+  (cytosol)
   MetaNetX MNXR28750

36. Anteisoheptadecanoyl-lipoteichoic acid synthesis n=24 linked glucose substituted (TECA2SAI17)
   Anteisoheptadecanoyllipoteichoic acid (n=24), linked, unsubstituted + 24 UDPglucose <-> Anteisoheptadecanoyllipoteichoic acid (n=24), linked, glucose substituted + 24 H+ + 24 UDP  (cytosol)
   MetaNetX MNXR80538

37. Anteisoheptadecanoyl-lipoteichoic acid synthesis n=24 unlinked D-alanine substituted (TECA3SAI17)
   Anteisoheptadecanoyllipoteichoic acid (n=24), linked, unsubstituted + 24 D-alanine + 24 ATP -> Anteisoheptadecanoyllipoteichoic acid (n=24), linked, D-alanine substituted + 24 AMP + 24 H2O + 24 Diphosphate  (cytosol)
   MetaNetX MNXR28777

38. anteisoheptadecanoyl-lipoteichoic acid synthesis (n=24), linked, N-acetylglucosamine substituted (TECA5SAI17), EC 2.7.8.-
   Anteisoheptadecanoyllipoteichoic acid (n=24), linked, unsubstituted + 24 UDP-N-acetyl-alpha-D-glucosamine(2-) <-> Anteisoheptadecanoyllipoteichoic acid (n=24), linked, N-acetyl-D-glucosamine + 24 H+ + 24 UDP  (cytosol)
   Genes: TIB1ST10_RS06305
   MetaNetX MNXR67458

39. myristoyl-lipoteichoic acid synthesis (n=24), linked, N-acetylglucosamine substituted (TECA5S140), EC 2.7.8.-
   Myristoyllipoteichoic acid (n=24), linked, unsubstituted + 24 UDP-N-acetyl-alpha-D-glucosamine(2-) <-> 24 H+ + Myristoyllipoteichoic acid (n=24), linked, N-acetyl-D-glucosamine + 24 UDP  (cytosol)
   Genes: TIB1ST10_RS06305
   MetaNetX MNXR67455

40. palmitoyl-lipoteichoic acid synthesis (n=24), linked, N-acetylglucosamine substituted (TECA5S160), EC 2.7.8.-
   Palmitoyllipoteichoic acid (n=24), linked, unsubstituted + 24 UDP-N-acetyl-alpha-D-glucosamine(2-) <-> 24 H+ + Palmitoyllipoteichoic acid (n=24), linked, N-acetyl-D-glucosamine + 24 UDP  (cytosol)
   Genes: TIB1ST10_RS06305
   MetaNetX MNXR67454

41. anteisopentadecanoyl-lipoteichoic acid synthesis (n=24), linked, N-acetylglucosamine substituted (TECA5SAI15), EC 2.7.8.-
   Anteisopentadecanoyllipoteichoic acid (n=24), linked, unsubstituted + 24 UDP-N-acetyl-alpha-D-glucosamine(2-) <-> Anteisopentadecanoyllipoteichoic acid (n=24), linked, N-acetyl-D-glucosamine + 24 H+ + 24 UDP  (cytosol)
   Genes: TIB1ST10_RS06305
   MetaNetX MNXR67461

42. isotetradecanoyl-lipoteichoic acid synthesis (n=24), linked, N-acetylglucosamine substituted (TECA5SI14), EC 2.7.8.-
   Isotetradecanoyllipoteichoic acid (n=24), linked, unsubstituted + 24 UDP-N-acetyl-alpha-D-glucosamine(2-) <-> 24 H+ + Isotetradecanoyllipoteichoic acid (n=24), linked, N-acetyl-D-glucosamine + 24 UDP  (cytosol)
   Genes: TIB1ST10_RS06305
   MetaNetX MNXR67459

43. isopentadecanoyl-lipoteichoic acid synthesis (n=24), linked, N-acetylglucosamine substituted (TECA5SI15), EC 2.7.8.-
   Isopentadecanoyllipoteichoic acid (n=24), linked, unsubstituted + 24 UDP-N-acetyl-alpha-D-glucosamine(2-) <-> 24 H+ + Isopentadecanoyllipoteichoic acid (n=24), linked, N-acetyl-D-glucosamine + 24 UDP  (cytosol)
   Genes: TIB1ST10_RS06305
   MetaNetX MNXR67460

44. isohexadecanoyl-lipoteichoic acid synthesis (n=24), linked, N-acetylglucosamine substituted (TECA5SI16), EC 2.7.8.-
   Isohexadecanoyllipoteichoic acid (n=24), linked, unsubstituted + 24 UDP-N-acetyl-alpha-D-glucosamine(2-) <-> 24 H+ + Isohexadecanoyllipoteichoic acid (n=24), linked, N-acetyl-D-glucosamine + 24 UDP  (cytosol)
   Genes: TIB1ST10_RS06305
   MetaNetX MNXR67462

45. UDP-N-acetylenolpyruvoylglucosamine reductase (UAPGR), EC 1.1.1.158
   H+ + NADPH + UDP-N-acetyl-3-O-(1-carboxyvinyl)-D-glucosamine -> NADP+ + UDP-N-acetylmuramate  (cytosol)
   Genes: WP_002516000.1 or TIB1ST10_RS09540
   MetaNetX MNXR55988

46. UDP-N-acetylmuramoyl-L-alanine synthetase (UAMAS), EC 6.3.2.8
   L-alanine + ATP + UDP-N-acetylmuramate -> ADP + H+ + phosphate + UDP-N-acetylmuramoyl-L-alanine  (cytosol)
   Genes: TIB1ST10_RS03885 or WP_002515672.1
   MetaNetX MNXR55986

47. UDP-N-acetylmuramoyl-L-alanyl-D-glutamate synthetase (UAMAGS), EC 6.3.2.9
   ATP + D-Glutamate + UDP-N-acetylmuramoyl-L-alanine -> ADP + H+ + phosphate + UDP-N-acetylmuramoyl-L-alanyl-D-glutamate  (cytosol)
   Genes: TIB1ST10_RS03870
   MetaNetX MNXR5205

48. UDP-N-acetylmuramoyl-L-alanyl-D-glutamate:L-lysine ligase (AMAGLL)
   ATP + L-lysine + UDP-N-acetylmuramoyl-L-alanyl-D-glutamate <-> ADP + H+ + phosphate + UDP-N-acetylmuramoyl-L-alanyl-alpha-D-glutamyl-L-lysine  (cytosol)
   Genes: TIB1ST10_RS02510 or WP_011183687.1

49. UDP-N-acetylmuramoyl-L-alanyl-D-glutamyl-meso-2,6-diaminopimelate synthetase (UAAGDS), EC 6.3.2.13
   meso-2,6-Diaminoheptanedioate + ATP + UDP-N-acetylmuramoyl-L-alanyl-D-glutamate -> ADP + H+ + phosphate + UDP-N-acetylmuramoyl-L-alanyl-D-gamma-glutamyl-meso-2,6-diaminopimelate  (cytosol)
   Genes: TIB1ST10_RS03855
   MetaNetX MNXR5186

50. UDP-N-acetylmuramoyl-L-alanyl-D-glutamyl-meso-2,6-diaminopimeloyl-D-alanyl-D-alanine synthetase (UGMDDS), EC 6.3.2.15
   D-Alanyl-D-alanine + ATP + UDP-N-acetylmuramoyl-L-alanyl-D-gamma-glutamyl-meso-2,6-diaminopimelate -> ADP + H+ + phosphate + UDP-N-acetylmuramoyl-L-alanyl-D-glutamyl-meso-2,6-diaminopimeloyl-D-alanyl-D-alanine  (cytosol)
   MetaNetX MNXR5251

51. Undecaprenyl diphosphate synthase (UDCPDPS), EC 2.5.1.31
   Farnesyl diphosphate + 8 Isopentenyl diphosphate -> 8 Diphosphate + Undecaprenyl diphosphate  (cytosol)
   MetaNetX MNXR55990

52. URFGTT, EC 2.1.1.-
   2-Octaprenyl-6-methoxy-1,4-benzoquinone + S-Adenosyl-L-methionine -> 2-Octaprenyl-3-methyl-6-methoxy-1,4-benzoquinone + S-Adenosyl-L-homocysteine + H+  (cytosol)
   Genes: 1031709.3.2041_13.peg
   MetaNetX MNXR56039